Methane metabolism in Carboxydothermus hydrogenoformans Z-2901
Subsystem of KBase model GCF_000012865.1, a genome-scale metabolic model of Carboxydothermus hydrogenoformans Z-2901. It holds 4 reactions and 11 genes.
The model file names no subsystems; reactions are grouped by the subsystem or pathway that their identifiers have in BiGG, VMH, KEGG or MetaCyc, so a group may be only a fragment of its pathway.

1. Coenzyme B:coenzyme M:methanophenazine oxidoreductase, EC 1.8.98.1
   H+ + CoM-S-S-CoB + Dihydromethanophenazine → CoM + HTP + Methanophenazine  (cytosol)
   Genes: (CHY_RS03230 and CHY_RS05715 and CHY_RS04250) or (CHY_RS04240 and CHY_RS05710) or CHY_RS05720

2. ATP:D-fructose-6-phosphate 1-phosphotransferase, EC 2.7.1.11
   ATP + D-fructose-6-phosphate ⇌ ADP + H+ + D-fructose-1,6-bisphosphate  (cytosol)
   Genes: CHY_RS06270 and CHY_RS05310

3. D-Fructose-1,6-bisphosphate 1-phosphohydrolase, EC 3.1.3.11
   H2O + D-fructose-1,6-bisphosphate → Phosphate + D-fructose-6-phosphate  (cytosol)
   Genes: CHY_RS03585 or CHY_RS04790

4. D-fructose-1,6-bisphosphate D-glyceraldehyde-3-phosphate-lyase (glycerone-phosphate-forming), EC 4.1.2.13
   D-fructose-1,6-bisphosphate ⇌ Glycerone-phosphate + Glyceraldehyde3-phosphate  (cytosol)
   Genes: CHY_RS00590

Genes: CHY_RS06270, CHY_RS05310, CHY_RS03585, CHY_RS04790, CHY_RS00590, CHY_RS03230, CHY_RS05715, CHY_RS04250, CHY_RS04240, CHY_RS05710, CHY_RS05720